Glycolysis / Gluconeogenesis in Bacteroides cellulosilyticus DSM 14838
Subsystem of Bacteroides cellulosilyticus DSM 14838 (cgj-tang/MAMBO_MCMC_run), a genome-scale metabolic model of Bacteroides cellulosilyticus DSM 14838. It holds 19 reactions and 34 genes.
The model file names no subsystems; reactions are grouped by the subsystem or pathway that their identifiers have in BiGG, VMH, KEGG or MetaCyc, so a group may be only a fragment of its pathway.

reaction | equation | compartment | EC | gene rule | PMID
6PHBG: 6-phospho-beta-glucosidase | H2O + Salicin 6-phosphate => 2-(Hydroxymethyl)phenol + D-Glucose 6-phosphate | cytosol | 3.2.1.86 | - | -
PGI: glucose-6-phosphate isomerase | D-Glucose 6-phosphate <=> D-Fructose 6-phosphate | cytosol | 5.3.1.9 | 537012.5.peg.780 | -
G6PI3: beta-D-Glucose 6-phosphate ketol-isomerase | beta-D-glucose 6-phosphate <=> D-Fructose 6-phosphate | cytosol | 5.3.1.9 | 0000000.0.peg.780 | -
PFK: phosphofructokinase | ATP + D-Fructose 6-phosphate => ADP + D-Fructose 1,6-bisphosphate + H+ | cytosol | 2.7.1.11 | 537012.5.peg.1326 or 537012.5.peg.827 | -
FBA: fructose-bisphosphate aldolase | D-Fructose 1,6-bisphosphate <=> Dihydroxyacetone phosphate + Glyceraldehyde 3-phosphate | cytosol | 4.1.2.13 | 537012.5.peg.3162 or 537012.5.peg.3553 | -
TPI: triose-phosphate isomerase | Dihydroxyacetone phosphate <=> Glyceraldehyde 3-phosphate | cytosol | 5.3.1.1 | 537012.5.peg.679 | -
GAPD: glyceraldehyde-3-phosphate dehydrogenase | Glyceraldehyde 3-phosphate + NAD+ + phosphate <=> 3-Phospho-D-glyceroyl phosphate + H+ + NADH | cytosol | 1.2.1.12 | 537012.5.peg.2964 and 537012.5.peg.2965 | -
PGK: phosphoglycerate kinase | 3-Phospho-D-glycerate + ATP <=> 3-Phospho-D-glyceroyl phosphate + ADP | cytosol | 2.7.2.3 | 537012.5.peg.4713 | -
FBP: fructose-bisphosphatase | D-Fructose 1,6-bisphosphate + H2O => D-Fructose 6-phosphate + phosphate | cytosol | 3.1.3.11 | 537012.5.peg.3710 | -
PFK(ppi): Pyrophosphate--fructose 6-phosphate 1-phosphotransferase, beta subunit (EC 2.7.1.90) | D-Fructose 6-phosphate + Diphosphate => D-Fructose 1,6-bisphosphate + H+ + phosphate | cytosol | - | 537012.5.peg.4942 | -
ENO: enolase | D-Glycerate 2-phosphate <=> H2O + Phosphoenolpyruvate | cytosol | 4.2.1.11 | 537012.5.peg.3138 or 537012.5.peg.361 | -
PYK: pyruvate kinase | ADP + H+ + Phosphoenolpyruvate => ATP + pyruvate | cytosol | 3.4.2.1 | 0000000.0.peg.2076 | -
GALM1r: aldose 1-epimerase (glucose), reversible | beta D-glucose <=> D-glucose | cytosol | 5.1.3.3 | 0000000.0.peg.1946 or 0000000.0.peg.4504 or 0000000.0.peg.4885 or 0000000.0.peg.983 | -
HEX1: hexokinase (D-glucose:ATP) | ATP + D-glucose => ADP + D-Glucose 6-phosphate + H+ | cytosol | 1.1.1.35 | 537012.5.peg.2271 or 537012.5.peg.2827 or 537012.5.peg.976 | -
GCCc: glycine-cleavage complex | Dihydrolipolprotein + NAD+ => H+ + Lipoylprotein + NADH | cytosol | 1.8.1.4 | 0000000.0.peg.1786 or 0000000.0.peg.2202 or (0000000.0.peg.2202 and 0000000.0.peg.3836) | -
HEXb: ATPD-glucose 6-phosphotransferase | ATP + beta D-glucose => ADP + beta-D-glucose 6-phosphate + H+ | cytosol | 2.7.1.1 | 0000000.0.peg.2271 or 0000000.0.peg.2827 or 0000000.0.peg.976 | -
PGMT2: phosphoglucomutase | beta D-Glucose 1-phosphate <=> beta-D-glucose 6-phosphate | cytosol | 5.4.2.2 | 0000000.0.peg.779 | -
PDHc: pyruvate dehydrogenase (dihydrolipoamide dehydrogenase) | dihydrolipoamide + NAD+ => H+ + lipoamide + NADH | cytosol | 1.8.1.4 | 0000000.0.peg.1786 or 0000000.0.peg.2 or (0000000.0.peg.4055 and 0000000.0.peg.869) | -
PGM: phosphoglycerate mutase | D-Glycerate 2-phosphate <=> 3-Phospho-D-glycerate | cytosol | 5.4.2.1 | 537012.5.peg.1233 or 537012.5.peg.4187 | -